One subsystem of Path2Models BMID000000142358, a genome-scale metabolic model of Desulfocapsa sulfexigens (strain DSM 10523 / SB164P1): 1 reaction and 3 genes.
The model assigns no subsystems; reactions are grouped by the KEGG pathway of their KEGG reaction, so a group may be only a fragment of its pathway. Arrows are two-way because the pipeline did not curate directions.

- 2-oxoglutarate + L-tyrosine zwitterion <=> 3-(4-hydroxyphenyl)pyruvate + L-glutamate in the intracellular. L-tyrosine:2-oxoglutarate aminotransferase (EC 2.6.1.1, 2.6.1.5, 2.6.1.57, 2.6.1.9), encoded by UWK_02201 or UWK_01076 or UWK_03557. KEGG R00734.

Genes: UWK_02201, UWK_01076, UWK_03557

Subsystem: Novobiocin biosynthesis